Glycolysis / Gluconeogenesis in Moritella viscosa
Subsystem of KBase model GCF_000953735.1, a genome-scale metabolic model of Moritella viscosa. It holds 18 reactions and 30 genes.
The model file names no subsystems; reactions are grouped by the subsystem or pathway that their identifiers have in BiGG, VMH, KEGG or MetaCyc, so a group may be only a fragment of its pathway.

1. ATP:oxaloacetate carboxy-lyase (transphosphorylating;phosphoenolpyruvate-forming) (rxn00247_c0), EC 4.1.1.49
   ATP + Oxaloacetate -> ADP + CO2 + Phosphoenolpyruvate  (cytosol)
   Genes: MVIS_RS01465

2. ATP:pyruvate 2-O-phosphotransferase (rxn00148_c0), EC 2.7.1.40
   ATP + Pyruvate <-> ADP + Phosphoenolpyruvate + H+  (cytosol)
   Genes: MVIS_RS10775 and MVIS_RS17850

3. 2-phospho-D-glycerate hydro-lyase (phosphoenolpyruvate-forming) (rxn00459_c0), EC 4.2.1.11
   2-Phospho-D-glycerate <-> H2O + Phosphoenolpyruvate  (cytosol)
   Genes: MVIS_RS02415

4. glycogen synthase (ADPGlc) (rxn08615_c0), EC 2.4.1.21
   ADPglucose + glycogen(n-1) <-> ADP + Glycogen  (cytosol)
   Genes: MVIS_RS12425

5. 2-Phospho-D-glycerate 2,3-phosphomutase (rxn01106_c0), EC 5.4.2.1, 5.4.2.11, 5.4.2.12
   2-Phospho-D-glycerate <-> 3-Phosphoglycerate  (cytosol)
   Genes: MVIS_RS22060

6. ATP:3-phospho-D-glycerate 1-phosphotransferase (rxn01100_c0), EC 2.7.2.3
   ATP + 3-Phosphoglycerate <-> ADP + 1,3-Bisphospho-D-glycerate  (cytosol)
   Genes: MVIS_RS04480

7. D-Glyceraldehyde-3-phosphate:NAD+ oxidoreductase(phosphorylating) (rxn00781_c0), EC 1.2.1.12, 1.2.1.59
   NAD + Phosphate + Glyceraldehyde3-phosphate <-> NADH + H+ + 1,3-Bisphospho-D-glycerate  (cytosol)
   Genes: MVIS_RS17410 and MVIS_RS14835

8. 3-Phospho-D-glyceroyl phosphate phosphohydrolase (rxn01103_c0), EC 3.6.1.7
   H2O + 1,3-Bisphospho-D-glycerate -> Phosphate + H+ + 3-Phosphoglycerate  (cytosol)
   Genes: MVIS_RS08195

9. D-Glyceraldehyde-3-phosphate:NADP+ oxidoreductase(phosphorylating) (rxn00782_c0), EC 1.2.1.13, 1.2.1.59
   NADPH + H+ + 1,3-Bisphospho-D-glycerate -> NADP + Phosphate + Glyceraldehyde3-phosphate  (cytosol)
   Genes: MVIS_RS17395

10. D-glyceraldehyde-3-phosphate aldose-ketose-isomerase (rxn00747_c0), EC 5.3.1.1
   Glyceraldehyde3-phosphate <-> Glycerone-phosphate  (cytosol)
   Genes: MVIS_RS14315

11. Ethanol:NAD+ oxidoreductase (rxn00543_c0), EC 1.1.1.1, 1.1.1.71
   NAD + Ethanol <-> NADH + H+ + Acetaldehyde  (cytosol)
   Genes: MVIS_RS09605 and MVIS_RS09045 and MVIS_RS16040 and MVIS_RS16380 and MVIS_RS03880 and MVIS_RS08980

12. Acetaldehyde:NAD+ oxidoreductase (rxn00506_c0), EC 1.2.1.3, 1.2.1.5
   H2O + NAD + Acetaldehyde -> NADH + Acetate + 2 H+  (cytosol)
   Genes: MVIS_RS14010 and MVIS_RS16160 and MVIS_RS08975 and MVIS_RS00215

13. Acetate:CoA ligase (AMP-forming) (rxn00175_c0), EC 6.2.1.1
   ATP + CoA + Acetate <-> PPi + AMP + Acetyl-CoA + H+  (cytosol)
   Genes: MVIS_RS02015

14. alpha-D-Glucose 1-phosphate 1,6-phosphomutase (rxn00704_c0), EC 5.4.2.2, 5.4.2.5
   Glucose-1-phosphate <-> D-glucose-6-phosphate  (cytosol)
   Genes: MVIS_RS11575

15. alpha-D-Glucose 6-phosphate ketol-isomerase (rxn01977_c0), EC 5.1.3.15, 5.3.1.9
   D-glucose-6-phosphate <-> beta-D-Glucose 6-phosphate  (cytosol)
   Genes: MVIS_RS00105

16. beta-D-Glucose 6-phosphate ketol-isomerase (rxn02380_c0), EC 5.3.1.9
   beta-D-Glucose 6-phosphate <-> D-fructose-6-phosphate  (cytosol)
   Genes: MVIS_RS00105

17. 2-(alpha-Hydroxyethyl)thiamine diphosphate:lipoamide (rxn02342_c0), EC 1.2.4.1
   Lipoamide + 2-Hydroxyethyl-ThPP <-> TPP + S-Acetyldihydrolipoamide  (cytosol)
   Genes: MVIS_RS21520

18. pyruvate:thiamin diphosphate acetaldehydetransferase (decarboxylating) (rxn00011_c0), EC 1.2.4.1, 2.2.1.6, 4.1.1.1
   Pyruvate + TPP + H+ -> CO2 + 2-Hydroxyethyl-ThPP  (cytosol)
   Genes: (MVIS_RS03090 and MVIS_RS03095 and MVIS_RS22655 and MVIS_RS22660) or MVIS_RS21520